Pathway: Sulfur cycle - Natrinema sp. J7-2
KEGG pathway nat01320
Organism: Natrinema sp. J7-2 (Prokaryotes > Archaea > Methanobacteriota > Natrinema)
The steps and any description are KEGG's general ones. This genome's genes are matched to them by orthology.
Only part of this genome's gene assignments is listed here.
Class: Pathway map

Sulfur is one of the six most common chemical elements CHNOPS that constitute living organisms. This map shows a biogeochemical cycle of sulfur compounds and how different microorganisms are responsible for chemical transformations under different environments including atmospheric, hydrospheric and lithospheric environments. Details of chemical reactions and responsible enzymes are shown in map00920 for Sulfur metabolism. Here chemical transformations are represented by KEGG modules, including sulfur reduction from elemental sulfur to hydrogen sulfide by sulfur-reducing bacteria and archaea, sulfide oxidation from hydrogen sulfide to elemental sulfur by sulfur-oxidizing phototrophs, sulfur oxidataion from thiosulfate to sulfate by sulfur-oxidizing chemotrophs, dissimilatory sulfate reduction by sulfate-reducing bacteria and archaea, and assimilatory sulfate reduction by both prokaryotes and eukaryotes excluding animals.

Reactions
  3'-Phosphoadenylyl sulfate => Sulfite. Thioredoxin + 3'-Phosphoadenylyl sulfate <=> Thioredoxin disulfide + Sulfite + Adenosine 3',5'-bisphosphate (R02021, EC 1.8.4.8). Catalysed by phosphoadenosine phosphosulfate reductase: NJ7G_0903.
  Hydrogen sulfide => L-Cysteine. O-Acetyl-L-serine + Hydrogen sulfide <=> L-Cysteine + Acetate (R00897, EC 2.5.1.47). Catalysed by cysteine synthase: NJ7G_3435.

Modules complete in this genome
  Cysteine biosynthesis, serine => cysteine (M00021)
